One subsystem of Vibrio-natriegens-CCUG16371-LB (27410/27410-2020-group-project-group-7_vibrio-natriegens), a genome-scale metabolic model of Vibrio natriegens: 13 reactions and 24 genes.
The model file names no subsystems; reactions are grouped by the subsystem or pathway that their identifiers have in BiGG, VMH, KEGG or MetaCyc, so a group may be only a fragment of its pathway.

1. Alanine glyoxylate aminotransferase  irreversible, EC 2.6.1.44
   L-Alanine + Glyoxylate <-> Glycine + Pyruvate  (cytosol)
   Genes: WP_065303253.1

2. Glycine hydroxymethyltransferase, reversible, EC 2.1.2.1
   L-Serine + 5,6,7,8-Tetrahydrofolate <-> Glycine + H2O + 5,10-Methylenetetrahydrofolate  (cytosol)
   Genes: WP_014231041.1 or WP_020334946.1 or WP_065303800.1

3. Glycine C-acetyltransferase, EC 2.3.1.37
   Acetyl-CoA + Glycine <-> L-2-Amino-3-oxobutanoate + CoA  (cytosol)
   Genes: WP_020333441.1

4. D-serine dehydrogenase
   NADP+ + D-Serine <-> 2-Aminomalonate semialdehyde + H+ + NADPH  (cytosol)
   Genes: WP_065303166.1

5. L-serine dehydrogenase, EC 1.1.1.276
   NADP+ + L-Serine <-> 2-Aminomalonate semialdehyde + H+ + NADPH  (cytosol)
   Genes: WP_065303166.1 or WP_065303372.1

6. Glycerate kinase, EC 2.7.1.31
   ATP + (R)-Glycerate -> D-Glycerate 2-phosphate + ADP + H+  (cytosol)
   Genes: WP_065302854.1

7. Phosphoglycerate dehydrogenase, EC 1.1.1.95
   3-Phospho-D-glycerate + NAD+ -> 3-Phosphohydroxypyruvate + H+ + NADH  (cytosol)
   Genes: WP_014233013.1

8. Phosphoserine transaminase, EC 2.6.1.52
   3-Phosphohydroxypyruvate + L-Glutamate -> 2-Oxoglutarate + O-Phospho-L-serine  (cytosol)
   Genes: WP_065302230.1

9. Phosphoserine phosphatase (L-serine), EC 3.1.3.3
   H2O + O-Phospho-L-serine -> Phosphate + L-Serine  (cytosol)
   Genes: WP_065302827.1

10. L-serine deaminase, EC 4.3.1.19
   L-Serine -> Ammonium + Pyruvate  (cytosol)
   Genes: WP_014232352.1 or WP_014233405.1 or WP_014233589.1 or WP_065303128.1 or WP_065303799.1

11. Sarcosine oxidase, EC 1.5.3.1
   H2O + O2 + Sarcosine -> Formaldehyde + Glycine + Hydrogen peroxide  (cytosol)
   Genes: WP_065303550.1 or WP_065303880.1 or (WP_014234559.1 and WP_014234561.1 and WP_014234562.1 and WP_065298370.1)

12. D-serine deaminase, EC 4.3.1.18
   D-Serine -> Ammonium + Pyruvate  (cytosol)
   Genes: WP_065302231.1

13. L-threonine dehydrogenase, EC 1.1.1.103
   NAD+ + L-Threonine -> L-2-Amino-3-oxobutanoate + H+ + NADH  (cytosol)
   Genes: WP_014234946.1

Genes: WP_065303253.1, WP_065303166.1, WP_014231041.1, WP_020334946.1, WP_065303800.1, WP_020333441.1, WP_065302854.1, WP_065303372.1, WP_014233013.1, WP_065302230.1, WP_065302827.1, WP_065303550.1, WP_065303880.1, WP_014234559.1, WP_014234561.1, WP_014234562.1, WP_065298370.1, WP_065302231.1, WP_014232352.1, WP_014233405.1, WP_014233589.1, WP_065303128.1, WP_065303799.1, WP_014234946.1

Subsystem: Glycine and Serine Metabolism